Thiamin Biosynthesis in an organism or community that the file does not name
Subsystem of 2016_06_23_gapped_meoh_producing (austinmprince/SystemsBio), a genome-scale metabolic model of an organism or community that the file does not name. It holds 6 reactions and 4 genes.

1. ATP:4-amino-5-hydroxymethyl-2-methylpyrimidine 5-phosphotransferase, EC 2.7.1.49
   ATP + Toxopyrimidine ⇌ ADP + 4-Amino-5-phosphomethyl-2-methylpyrimidine  (cytosol)
   Genes: MMP1639

2. ATP:4-amino-2-methyl-5-phosphomethylpyrimidine phosphotransferase, EC 2.7.4.7
   ATP + 4-Amino-5-phosphomethyl-2-methylpyrimidine ⇌ ADP + 4-Amino-2-methyl-5-diphosphomethylpyrimidine  (cytosol)
   Genes: MMP1639

3. 2-Methyl-4-amino-5-hydroxymethylpyrimidine-diphosphate:4-methyl-5-, EC 2.5.1.3
   H+ + 4-Amino-2-methyl-5-diphosphomethylpyrimidine + 4-Methyl-5--2-phosphoethyl-thiazole ⇌ PPi + Thiamine phosphate  (cytosol)
   Genes: MMP1139

4. ATP:thiamin-phosphate phosphotransferase, EC 2.7.4.16
   ATP + Thiamine phosphate ⇌ ADP + TPP  (cytosol)
   Genes: MMP1124

5. ATP:4-methyl-5-(2-hydroxyethyl)-thiazole 2-phosphotransferase, EC 2.7.1.50
   ATP + 4-Methyl-5--2-hydroxyethyl-thiazole ⇌ ADP + 4-Methyl-5--2-phosphoethyl-thiazole  (cytosol)
   Genes: MMP1138

6. ATP:thiamine phosphotransferase, EC 2.7.1.89
   ATP + Thiamin → ADP + Thiamine phosphate  (cytosol)

Genes: MMP1639, MMP1139, MMP1124, MMP1138